Path2Models BMID000000140212: Inositol phosphate metabolism
Organism: Vibrio splendidus (strain LGP32)
6 reactions and 5 genes.
The model assigns no subsystems; reactions are grouped by the KEGG pathway of their KEGG reaction, so a group may be only a fragment of its pathway. Arrows are two-way because the pipeline did not curate directions.

1. D-glyceraldehyde-3-phosphate aldose-ketose-isomerase (MNXR5115_i), EC 5.3.1.1
   glycerone phosphate <-> D-glyceraldehyde 3-phosphate  (intracellular)
   Genes: VS_2912 or MetaCyc_GH64_2859_MONOMER

2. 1D-myo-Inositol 4-phosphate phosphohydrolase (MNXR3547_i), EC 3.1.3.25
   H2O + 1D-myo-inositol 4-phosphate(2-) <-> myo-inositol + phosphate  (intracellular)
   Genes: VS_0604

3. 1D-myo-Inositol 3-phosphate phosphohydrolase (MNXR3546_i), EC 3.1.3.25
   H2O + 1D-myo-inositol 3-phosphate(2-) <-> myo-inositol + phosphate  (intracellular)
   Genes: VS_0604 or MetaCyc_GH64_578_MONOMER

4. 1D-myo-Inositol 1-phosphate phosphohydrolase (MNXR3542_i), EC 3.1.3.25
   H2O + 1D-myo-inositol 1-phosphate(2-) <-> myo-inositol + phosphate  (intracellular)
   Genes: VS_0604 or MetaCyc_GH64_578_MONOMER

5. 1D-myo-inositol-3-phosphate lyase (isomerizing) (MNXR60386_i), EC 5.5.1.4
   beta-D-glucose 6-phosphate(2-) <-> 1D-myo-inositol 3-phosphate(2-)  (intracellular)

6. 1-Phosphatidyl-1D-myo-inositol-4,5-bisphosphate inositoltrisphosphohydrolase (MNXR54751_i), EC 3.1.4.11
   H2O + 1-phosphatidyl-1D-myo-inositol 3,4-bisphosphate <-> H(+) + 1D-myo-inositol 1,4,5-trisphosphate + 1,2-diacyl-sn-glycerol  (intracellular)
   Genes: MetaCyc_GH64_1677_MONOMER

Genes: VS_2912, MetaCyc_GH64_2859_MONOMER, VS_0604, MetaCyc_GH64_578_MONOMER, MetaCyc_GH64_1677_MONOMER